Pathway: ABC transporters - Francisella philomiragia O#319-029
KEGG pathway fpi02010
Organism: Francisella philomiragia O#319-029 (Prokaryotes > Bacteria > other Gammaproteobacteria > Francisella)
Genes are placed on KEGG's reference pathway by orthology. The organism may not use every step.
Class: Environmental Information Processing > Membrane transport

[Interactions and regulation (reference wiring, genes placed by orthology)]
* Capsular polysaccharide is linked to the complex of BF30_1404 [kpsM] + BF30_1403 [kpsT] + BF30_1402 [kpsE] (relation type not given).
* Teichoic acid is linked to the complex of BF30_1503 [tagH] + BF30_1502 [tagG] (relation type not given).
* Lipoprotein is linked to the complex of lolD + BF30_521 [lolC_E_F] (relation type not given).
* Putrescine is linked to the complex of BF30_316 [potI] + BF30_314 [potG] + BF30_440 [potF] + BF30_315 [potH] (relation type not given).
* Lipopolysaccharide is linked to the complex of BF30_1991 [lptB] + BF30_336 [lptG] + BF30_335 [lptF] (relation type not given).
* D-Methionine is linked to the complex of metN + metQ (relation type not given).
* Oligopeptide is linked to the complex of BF30_1263 [oppF] + BF30_1260 [oppC] + oppB + BF30_1258 [oppA] (relation type not given).
* Phospholipid is linked to the complex of BF30_1681 [mlaF]/BF30_693 [mlaF] + BF30_1682 [mlaE]/BF30_694 [mlaE] + BF30_696 [mlaC] + BF30_1680 [mlaD]/BF30_695 [mlaD] + BF30_697 [mlaB] (relation type not given).

[Genes]
* BF30_440: bacterial extracellular solute-binding family protein [K11073]
* BF30_316: binding--dependent transport system inner membrane component family protein [K11074]
* BF30_315: binding--dependent transport system inner membrane component family protein [K11075]
* BF30_314: polyamine ABC transporter, ATP-binding family protein [K11076; EC 7.6.2.16]
* BF30_696: toluene tolerance, Ttg2 family protein [K07323]
* BF30_1680: mce related family protein [K02067]
* BF30_695: mce related family protein [K02067]
* BF30_1682: hypothetical protein [K02066]
* BF30_694: hypothetical protein [K02066]
* BF30_697: STAS domain protein [K07122]
* BF30_1681: ABC transporter family protein [K02065]
* BF30_693: ABC transporter family protein [K02065]
* metQ (BF30_1770): D-methionine-binding lipometQ domain protein [K02072, K02073]
* metN (BF30_1771): methionine import ATP-binding protein MetN [K02071]
* BF30_1258: bacterial extracellular solute-binding s, 5 Middle family protein [K15580]
* oppB (BF30_1259): oligopeptide transport system permease protein oppB [K15581]
* BF30_1260: binding--dependent transport system inner membrane component family protein [K15582]
* BF30_1263: hypothetical protein [K10823]
* BF30_1402: chain length determinant family protein [K10107]
* BF30_1404: ABC-2 type transporter family protein [K09688]
* BF30_1403: ABC transporter family protein [K09689; EC 7.6.2.12]
* BF30_1502: ABC-2 type transporter family protein [K09692]
* BF30_1503: ABC transporter family protein [K09693; EC 7.5.2.4]
* BF30_521: liporeleasing system, transmembrane, LolC/E family protein [K09808]
* lolD (BF30_520): liporeleasing system, ATP-binding protein [K09810; EC 7.6.2.-]
* BF30_335: putative permease YjgP/YjgQ family protein [K07091]
* BF30_336: putative permease YjgP/YjgQ family protein [K11720]
* BF30_1991: ABC transporter family protein [K06861; EC 7.5.2.5]
* msbA (BF30_1245): lipid A export permease/ATP-binding protein MsbA [K11085; EC 7.5.2.6]
* cydC (BF30_355): thiol reductant ABC exporter, CydC subunit [K16012]
* cydD (BF30_354): thiol reductant ABC exporter, CydD subunit [K16013]
* BF30_1122: ABC transporter family protein [K02471]
